Exchange and demand reactions in Liquorilactobacillus hordei DSM 19519
Subsystem of Lactobacillus hordei DSM 19519 (Tjmoutinho/Lactobacillus), a genome-scale metabolic model of Liquorilactobacillus hordei DSM 19519. It holds 86 reactions.

Boundary reactions, extracellular, both ways: H+; L-methionine R-oxide; Pb; L-alanylglycine; ala-L-Thr-L; ala-L-glu-L; Salicin; Cd2+; GLUM; D-Fructose; Glycerol-3-phosphate; H2O; Cu2+; D-Mannitol; Cys-Gly; NH3; Ni2+; Fe2+; Maltose; Glycerol; Gly-Met; Phosphate; L-Methionine; ala-L-asp-L; Sucrose; Dulcose; Gly-Phe; Xylose; D-Methionine; N-Acetyl-D-glucosamine; Gly-Cys; Ursin; XAN; Gly-Gln; Allantoin; Riboflavin; Sorbitol; L-Malate; 2-Oxoglutarate; Cytosine; Mg; D-Mannose; Thiamin; L-Lysine; Gly-Tyr; fe3; Na+; Mn2+; Co2+; L-Methionine S-oxide; Cl-; Hg2+; Ala-Leu; gly-asp-L; D-Glucose; TRHL; HYXN; gly-pro-L; Gly-Leu; BIOT; O2; gly-glu-L; Ala-Gln; Uracil; met-L-ala-L; gly-asn-L; K+; Ala-His; CELB; CO2; L-Tryptophan; CoA; Dephospho-CoA; NADP; Spermidine; Ca2+; L-Valine; Folate; Lanosterol; Zn2+; Heme; ocdca; Sulfate; Menaquinone 7; L-Isoleucine.

Boundary reactions, cytosol, both ways: Biomass.